Path2Models BMID000000142003: genome-scale metabolic model of Ehrlichia canis (strain Jake)
Generated automatically from KEGG and MetaCyc with the SuBliMinaL Toolbox for the Path2Models project (PMID 24180668). The file also holds 522 placeholder transport steps without genes, one for each metabolite, which are not listed.

The model has 431 reactions, 987 metabolites and 223 genes. Metabolites by compartment: intracellular 478, extracellular 476, biomass 33.
The model assigns no subsystems; reactions are grouped by the KEGG pathway of their KEGG reaction, so a group may be only a fragment of its pathway. Arrows are two-way because the pipeline did not curate directions.

Subsystems (reactions, genes):
- Purine metabolism: 50, 34
- Fatty acid biosynthesis: 41, 7
- Pyrimidine metabolism: 40, 33
- Arginine and proline metabolism: 27, 13
- Citrate cycle (TCA cycle): 22, 18
- Aminoacyl-tRNA biosynthesis: 22, 25
- Carbon fixation in photosynthetic organisms: 18, 12
- Ubiquinone and other terpenoid-quinone biosynthesis: 17, 8
- Alanine, aspartate and glutamate metabolism: 17, 13
- Glycolysis / Gluconeogenesis: 16, 15
- Carbon fixation pathways in prokaryotes: 16, 24
- Biotin metabolism: 16, 10
- Pyruvate metabolism: 14, 16
- One carbon pool by folate: 12, 6
- Porphyrin and chlorophyll metabolism: 12, 11
- Terpenoid backbone biosynthesis: 12, 8
- Lysine biosynthesis: 11, 10
- Folate biosynthesis: 11, 5
- Methane metabolism: 10, 11
- Pentose phosphate pathway: 10, 7
- Reactions with no subsystem: 10, 15
- Glycerophospholipid metabolism: 10, 9
- Nicotinate and nicotinamide metabolism: 10, 6
- Pantothenate and CoA biosynthesis: 10, 6
- Glycine, serine and threonine metabolism: 9, 8
- Glyoxylate and dicarboxylate metabolism: 9, 9
- Thiamine metabolism: 9, 7
- Riboflavin metabolism: 9, 6
- Phenylalanine, tyrosine and tryptophan biosynthesis: 8, 2
- Cysteine and methionine metabolism: 7, 4
- Fructose and mannose metabolism: 6, 3
- Glutathione metabolism: 6, 5
- Vitamin B6 metabolism: 6, 2
- Valine, leucine and isoleucine degradation: 5, 9
- Biosynthesis of unsaturated fatty acids: 5, 5
- Nitrogen metabolism: 5, 4
- Tyrosine metabolism: 5, 3
- Inositol phosphate metabolism: 4, 2
- Propanoate metabolism: 4, 5
- Phenylalanine metabolism: 4, 1
- Lipoic acid metabolism: 4, 2
- D-Glutamine and D-glutamate metabolism: 3, 4
- Selenocompound metabolism: 3, 3
- Polycyclic aromatic hydrocarbon degradation: 3, 1
- Butanoate metabolism: 3, 9
- Lysine degradation: 2, 2
- Isoquinoline alkaloid biosynthesis: 2, 1
- Tropane, piperidine and pyridine alkaloid biosynthesis: 2, 1
- Glycerolipid metabolism: 2, 3
- Pentose and glucuronate interconversions: 1, 1
- Taurine and hypotaurine metabolism: 1, 2
- Cyanoamino acid metabolism: 1, 1
- Novobiocin biosynthesis: 1, 1
- Streptomycin biosynthesis: 1, 1
- beta-Alanine metabolism: 1, 1
- Zeatin biosynthesis: 1, 1
- Biosynthesis of ansamycins: 1, 1
- Benzoate degradation: 1, 1
- Ethylbenzene degradation: 1, 1
- Aminobenzoate degradation: 1, 1

Biomass reaction BIOMASS_REACTION: glycine + L-tyrosine zwitterion + L-aspartate(1-) + L-lysinium(1+) + L-threonine zwitterion + L-isoleucine zwitterion + L-leucine zwitterion + L-valine zwitterion + L-argininium(1+) + L-asparagine zwitterion + glutamate(1-) + L-glutamine zwitterion + L-proline + L-histidine zwitterion + L-alanine zwitterion + L-serine + L-cysteine zwitterion + L-methionine zwitterion + L-phenylalanine + L-tryptophan zwitterion + AMP + GMP(3-) + CMP + UMP(2-) + dAMP + dGMP(2-) + dCMP(2-) + dTMP + glycogen + ATP => ADP + phosphate + biomass